De Novo Triacylglycerol Biosynthesis TG(22:0/22:6(4Z,7Z,10Z,13Z,16Z,19Z)/20:1(11Z)) (SMP0169877, PW171546)

Organism: Rattus norvegicus
Category: Metabolite Pathway / Metabolic
Propagated by homology from SMP0020056

Summary:
A triglyceride (TG, triacylglycerol, TAG, or triacylglyceride) is an ester derived from glycerol and three fatty acids. Triglycerides are the main constituents of body fat in humans and other animals, as well as vegetable fat. They are also present in the blood to enable the bidirectional transference of adipose fat and blood glucose from the liver, and are a major component of human skin oils. (Wikipedia) De novo biosynthesis of triglycerides is also known as the phosphatidic acid pathway, and it is mainly associated with the liver and adipose tissue. All membrane-localized enzymes are coloured dark green in the image. First, dihydroxyacetone phosphate (or glycerone phosphate) from glycolysis is used by the cytosolic enzyme glycerol-3-phosphate dehydrogenase [NAD(+)] to synthesize sn-glycerol 3-phosphate. Second, the mitochondrial outer membrane enzyme glycerol-3-phosphate acyltransferase esterifies an acyl-group to the sn-1 position of sn-glycerol 3-phosphate to form 1-acyl-sn-glycerol 3-phosphate (lysophosphatidic acid or LPA). The next three steps are localized to the endoplasmic reticulum membrane. The enzyme 1-acyl-sn-glycerol-3-phosphate acyltransferase converts LPA into phosphatidic acid (1,2-diacyl-sn-glycerol 3-phosphate) by esterifying an acyl-group to the sn-2 position of the glycerol backbone. Next, magnesium-dependent phosphatidate phosphatase catalyzes the conversion of phosphatidic acid into diacylglycerol. Last, the enzyme diacylglycerol O-acyltransferase synthesizes triacylglycerol from diacylglycerol and a fatty acyl-CoA.

Proteins:
Glycerol-3-phosphate dehydrogenase [NAD(+)], cytoplasmic (Gpd1, Q5I0F4)

Metabolites:
Coenzyme A; DG(22:0/22:6(4Z,7Z,10Z,13Z,16Z,19Z)/0:0); Dihydroxyacetone phosphate; Docosahexaenoyl-CoA; Docosanoyl-CoA; Glycerol 3-phosphate; Gondoyl-CoA; Hydrogen Ion; LysoPA(22:0/0:0); NAD; NADH; PA(22:0/22:6(4Z,7Z,10Z,13Z,16Z,19Z)); Phosphate; TG(22:0/22:6(4Z,7Z,10Z,13Z,16Z,19Z)/20:1(11Z)); Water

Reactions among these elements:
1. Dihydroxyacetone phosphate + NADH => Glycerol 3-phosphate + NAD; catalyst: Glycerol-3-phosphate dehydrogenase [NAD(+)], cytoplasmic
2. Docosanoyl-CoA + Glycerol 3-phosphate => Coenzyme A + LysoPA(22:0/0:0); catalyst: Glycerol-3-phosphate acyltransferase (Gpat2)
3. LysoPA(22:0/0:0) + Docosahexaenoyl-CoA => Coenzyme A + PA(22:0/22:6(4Z,7Z,10Z,13Z,16Z,19Z)); catalyst: 1-Acyl-sn-glycerol-3-phosphate acyltransferase
4. PA(22:0/22:6(4Z,7Z,10Z,13Z,16Z,19Z)) + Water => DG(22:0/22:6(4Z,7Z,10Z,13Z,16Z,19Z)/0:0) + Phosphate; catalyst: Phosphatidate phosphatase
5. DG(22:0/22:6(4Z,7Z,10Z,13Z,16Z,19Z)/0:0) + Gondoyl-CoA => TG(22:0/22:6(4Z,7Z,10Z,13Z,16Z,19Z)/20:1(11Z)) + Coenzyme A; catalyst: Diacylglycerol O-acyltransferase

References:
PMID 15057822, PMID 22673903